SRR9222513.asm1 (Gibbons-Lab/2021_microbiome_course_data): Alternate Carbon Metabolism
Organism: an organism or community that the file does not name
75 reactions and 31 genes.
The model file names no subsystems; reactions are grouped by the subsystem or pathway that their identifiers have in BiGG, VMH, KEGG or MetaCyc, so a group may be only a fragment of its pathway.

- 3-Hydroxypropanal + H+ + Nicotinamide adenine dinucleotide phosphate - reduced <=> 1,3-Propanediol + Nicotinamide adenine dinucleotide phosphate in the cytosol. 1,3-propanediol dehydrogenase, encoded by k141_2_28.
- N-acetylmuramate 6-phosphate + H2O => N-Acetyl-D-glucosamine 6-phosphate + D-Lactate in the cytosol. N-acetylmuramate 6-phosphate hydrolase (EC 4.2.1.126), no gene assigned.
- N-Acetyl-D-mannosamine 6-phosphate <=> N-Acetyl-D-glucosamine 6-phosphate in the cytosol. N-acetylmannosamine 6-phosphate epimerase (EC 5.1.3.9), no gene assigned.
- D-Glyceraldehyde + H+ + Nicotinamide adenine dinucleotide - reduced <=> Glycerol + Nicotinamide adenine dinucleotide in the cytosol. Alcohol dehydrogenase (glycerol) (EC 1.1.1.21, 1.1.1.72), encoded by k141_127_3 or k141_2_28.
- ATP + Glycerol => ADP + Glycerol 3-phosphate + H+ in the cytosol. Glycerol kinase (EC 2.7.1.30), encoded by k141_237_13.
- Glycerol 3-phosphate + H2O => Glycerol + Phosphate in the cytosol. Glycerol-3-phosphatase (EC 3.1.3.2, 3.1.3.21), encoded by k141_182_91.
- Butanol + Nicotinamide adenine dinucleotide <=> Butanal + H+ + Nicotinamide adenine dinucleotide - reduced in the cytosol. Alcohol dehydrogenase (butanol) (EC 1.1.1.-), encoded by k141_127_3 or k141_2_28.
- Butanal + H2O + Nicotinamide adenine dinucleotide => Butyrate (n-C4:0) + 2 H+ + Nicotinamide adenine dinucleotide - reduced in the cytosol. Aldehyde dehydrogenase (butanal, NAD), no gene assigned.
- Acetyl-CoA + Butyrate (n-C4:0) => Acetate + Butanoyl-CoA in the cytosol. Acetyl-CoA:butyrate-CoA transferase (EC 2.8.3.8), no gene assigned.
- H2O + Nicotinamide adenine dinucleotide + Phenylacetaldehyde <=> 2 H+ + Nicotinamide adenine dinucleotide - reduced + Phenylacetic acid in the cytosol. Aldehyde dehydrogenase (phenylacetaldehyde, NAD) (EC 1.2.1.39, 1.2.1.5), no gene assigned.
- Allantoate + 2 H2O + 2 H+ => CO2 + 2 Ammonium + (-)-Ureidoglycolate in the cytosol. Allantoate amidohydrolase (EC 3.5.3.9), encoded by k141_46_2.
- D-Altronate => 2-Dehydro-3-deoxy-D-gluconate + H2O in the cytosol. Altronate hydrolase (EC 4.2.1.7), encoded by k141_129_6.
- 2-Dehydro-3-deoxy-D-gluconate + ATP => 2-Dehydro-3-deoxy-D-gluconate 6-phosphate + ADP + H+ in the cytosol. 2-dehydro-3-deoxygluconokinase (EC 2.7.1.178, 2.7.1.45), no gene assigned.
- D Arabinose <=> D-Ribulose in the cytosol. L-fucose isomerase (EC 5.3.1.3), no gene assigned.
- L-ascorbate-6-phosphate + H2O => 3-keto-L-gulonate-6-phosphate + H+ in the cytosol. L-ascorbate 6-phosphate lactonase (EC 3.1.1.-), no gene assigned.
- 3-keto-L-gulonate-6-phosphate + H+ => CO2 + L-Xylulose 5-phosphate in the cytosol. 3-keto-L-gulonate 6-phosphate decarboxylase (EC 4.1.1.85), no gene assigned.
- L-Xylulose 5-phosphate => L-Ribulose 5-phosphate in the cytosol. L-xylulose 5-phosphate 3-epimerase (EC 5.-.-.-, 5.1.3.22), no gene assigned.
- L-Ribulose 5-phosphate <=> D-Xylulose 5-phosphate in the cytosol. L-ribulose-phosphate 4-epimerase (EC 5.1.3.4), encoded by k141_125_3.
- 2,3-diaminopropionate + H2O + H+ => 2 Ammonium + Pyruvate in the cytosol. 2,3-diaminopropionate amonnia lyase (EC 4.3.1.15), encoded by k141_12_16.
- Diacetylchitobiose-6-phosphate + H2O => N-Acetyl-D-glucosamine 6-phosphate + N-Acetyl-D-glucosamine in the cytosol. Diacetylchitobiose-6-phosphate hydrolase, no gene assigned.
- Dihydroxyacetone + Phosphoenolpyruvate => Dihydroxyacetone phosphate + Pyruvate in the cytosol. Dihydroxyacetone phosphotransferase (EC 2.7.1.121), encoded by k141_14_62 or (k141_14_62 and k141_14_63).
- L-Fuculose 1-phosphate <=> Dihydroxyacetone phosphate + L-Lactaldehyde in the cytosol. L-fuculose 1-phosphate aldolase (EC 4.1.2.17), encoded by k141_125_87.
- D-Tagatose 1,6-biphosphate <=> Dihydroxyacetone phosphate + Glyceraldehyde 3-phosphate in the cytosol. Tagatose-bisphosphate aldolase (EC 4.1.2.40), encoded by k141_49_1.
- H+ + L-Lactaldehyde + Nicotinamide adenine dinucleotide - reduced <=> (S)-Propane-1,2-diol + Nicotinamide adenine dinucleotide in the cytosol. Lacaldehyde reductase (S-propane-1,2-diol forming) (EC 1.1.1.77), encoded by k141_2_28.
- (S)-Propane-1,2-diol => H2O + Propanal in the cytosol. Propanediol dehydratase (EC 4.2.1.28), no gene assigned.
- H2O + Nicotinamide adenine dinucleotide phosphate + Propanal => 2 H+ + Nicotinamide adenine dinucleotide phosphate - reduced + Propionate (n-C3:0) in the cytosol. Aldehyde dehydrogenase (propanal, NADP), encoded by k141_2_28.
- ADP + Propanoyl phosphate <=> ATP + Propionate (n-C3:0) in the cytosol. Propionate kinase (EC 2.7.2.15), no gene assigned.
- 2,5-diketo-D-gluconate + H+ + Nicotinamide adenine dinucleotide phosphate - reduced => 2-Dehydro-L-gulonate + Nicotinamide adenine dinucleotide phosphate in the cytosol. 2,5-diketo-D-gluconate reductase, encoded by k141_150_50.
- 2-Dehydro-L-gulonate + H+ + Nicotinamide adenine dinucleotide - reduced => D-Gluconate + Nicotinamide adenine dinucleotide in the cytosol. 2-Dehydro-L-gulonate reductase to gluconate (NADH), no gene assigned.
- ATP + D-Gluconate => 6-Phospho-D-gluconate + ADP + H+ in the cytosol. Gluconokinase (EC 2.7.1.12), encoded by k141_186_5.
- ATP + Deoxyribose => 2-Deoxy-D-ribose 5-phosphate + ADP + H+ in the cytosol. Deoxyribokinase (EC 2.7.1.15), no gene assigned.
- 2-Deoxy-D-ribose 5-phosphate => Acetaldehyde + Glyceraldehyde 3-phosphate in the cytosol. Deoxyribose-phosphate aldolase (EC 4.1.2.4), no gene assigned.
- Acetaldehyde + H2O + Nicotinamide adenine dinucleotide phosphate => Acetate + 2 H+ + Nicotinamide adenine dinucleotide phosphate - reduced in the cytosol. Aldehyde dehydrogenase (acetaldehyde, NADP) (EC 1.2.1.-, 1.2.1.4, 1.2.1.5), encoded by k141_2_28.
- D-tartrate => H2O + Oxaloacetate in the cytosol. D(-)-tartrate dehydratase (EC 4.2.1.81), encoded by k141_148_59.
- D-Fructose 1-phosphate + H2O => D-Fructose + Phosphate in the cytosol. D-fructose 1-phosphate phosphatase, encoded by k141_125_2.
- ATP + D-Fructose => ADP + D-Fructose 6-phosphate + H+ in the cytosol. Hexokinase (D-fructose:ATP) (EC 2.7.1.1, 2.7.1.4), no gene assigned.
- D-Fructose 6-phosphate + H2O => D-Fructose + Phosphate in the cytosol. D-fructose 6-phosphate phosphatase, encoded by k141_125_2.
- D-Mannitol 1-phosphate + Nicotinamide adenine dinucleotide <=> D-Fructose 6-phosphate + H+ + Nicotinamide adenine dinucleotide - reduced in the cytosol. Mannitol-1-phosphate 5-dehydrogenase (EC 1.1.1.17), no gene assigned.
- Nicotinamide adenine dinucleotide + D-Sorbitol 6-phosphate <=> D-Fructose 6-phosphate + H+ + Nicotinamide adenine dinucleotide - reduced in the cytosol. Sorbitol-6-phosphate dehydrogenase (EC 1.1.1.140), no gene assigned.
- H2O + Sucrose 6-phosphate => D-Fructose + D-Glucose 6-phosphate in the cytosol. Beta-fructofuranosidase (EC 3.2.1.26), no gene assigned.
- D-Glucose 1-phosphate <=> D-Glucose 6-phosphate in the cytosol. Phosphoglucomutase (EC 5.4.2.2, 5.4.2.5, 5.4.2.8), encoded by k141_125_2 or k141_125_59 or k141_56_6.
- Glycerol 2-phosphate + H2O => Glycerol + Phosphate in the cytosol. Glycerol-2-phosphate phosphatase (EC 3.1.3.19), encoded by k141_148_7.
- D-Galactarate => 5-Dehydro-4-deoxy-D-glucarate + H2O in the cytosol. Galactarate dehydratase (EC 4.2.1.42), encoded by k141_129_6.
- 5-Dehydro-4-deoxy-D-glucarate => 2-Hydroxy-3-oxopropanoate + Pyruvate in the cytosol. 5-dehydro-4-deoxyglucarate aldolase (EC 4.1.2.20), no gene assigned.
- 2-Hydroxy-3-oxopropanoate + H+ + Nicotinamide adenine dinucleotide - reduced <=> (R)-Glycerate + Nicotinamide adenine dinucleotide in the cytosol. Tartronate semialdehyde reductase (EC 1.1.1.60), encoded by k141_154_45.
- Galactitol 1-phosphate + Nicotinamide adenine dinucleotide <=> H+ + Nicotinamide adenine dinucleotide - reduced + D-Tagatose 6-phosphate in the cytosol. Galactitol-1-phosphate dehydrogenase (EC 1.1.1.251), no gene assigned.
- ATP + D-Tagatose 6-phosphate => ADP + H+ + D-Tagatose 1,6-biphosphate in the cytosol. Phosphofructokinase (EC 2.7.1.11, 2.7.1.144, 2.7.1.56), no gene assigned.
- (3S)-3-Hydroxyadipyl-CoA + Nicotinamide adenine dinucleotide <=> H+ + Nicotinamide adenine dinucleotide - reduced + 3-Oxoadipyl-CoA in the cytosol. 3-hydroxyadipyl-CoA dehydrogenase (NAD+) (EC 1.1.1.157, 1.1.1.35), no gene assigned.
- H+ + Hydroxypyruvate + Nicotinamide adenine dinucleotide - reduced => (R)-Glycerate + Nicotinamide adenine dinucleotide in the cytosol. Hydroxypyruvate reductase (NADH) (EC 1.1.1.26, 1.1.1.29, 1.1.1.81), encoded by k141_126_6.
- H+ + Hydroxypyruvate + Nicotinamide adenine dinucleotide phosphate - reduced => (R)-Glycerate + Nicotinamide adenine dinucleotide phosphate in the cytosol. Hydroxypyruvate reductase (NADPH) (EC 1.1.1.79, 1.1.1.81), encoded by k141_125_72.
- H2O + Lactose => D-Galactose + D-Glucose in the periplasm. B-galactosidase (EC 3.2.1.108, 3.2.1.23), no gene assigned.
- D-Malate + Nicotinamide adenine dinucleotide => CO2 + Nicotinamide adenine dinucleotide - reduced + Pyruvate in the cytosol. Malate decarboxylating oxidoreductase (decarboxylating) (EC 1.1.1.83), encoded by k141_72_22.
- Maltoheptaose + Phosphate <=> D-Glucose 1-phosphate + Maltohexaose in the cytosol. Maltodextrin phosphorylase (maltoheptaose) (EC 2.4.1.1), no gene assigned.
- Maltopentaose + Phosphate <=> D-Glucose 1-phosphate + Maltotetraose in the cytosol. Maltodextrin phosphorylase (maltopentaose) (EC 2.4.1.1), no gene assigned.
- Maltohexaose + Phosphate <=> D-Glucose 1-phosphate + Maltopentaose in the cytosol. Maltodextrin phosphorylase (maltohexaose) (EC 2.4.1.1), no gene assigned.
- Maltotetraose => Maltosyltrehalose in the cytosol. Maltooligosyltrehalose synthase (maltotetraose), no gene assigned.
- H2O + Maltosyltrehalose => Maltose + Trehalose in the cytosol. Maltooligosyltrehalose trehalohydrolase (maltosyltrehalose), no gene assigned.
- Phosphate + Trehalose => D-Glucose 1-phosphate + D-Glucose in the cytosol. TREP, no gene assigned.
- H+ + (S)-Methylmalonyl-CoA => CO2 + Propanoyl-CoA in the cytosol. Methylmalonyl-CoA decarboxylase (EC 4.1.1.41, 4.1.1.9), encoded by k141_125_90.
- Phosphate + Propanoyl-CoA => Coenzyme A + Propanoyl phosphate in the cytosol. Phosphate acetyltransferase (EC 2.3.1.222, 2.3.1.8), no gene assigned.
- 3-Methylbutanoic acid + Succinyl-CoA <=> Isovaleryl-CoA + Succinate in the cytosol. 3-oxoacid CoA-transferase (Succinyl-CoA: 3-methylbutanoate), no gene assigned.
- Flavin adenine dinucleotide oxidized + Isovaleryl-CoA <=> 3-Methylbut-2-enoyl-CoA + Flavin adenine dinucleotide reduced in the cytosol. 3-Methylbutanoyl-CoA:(acceptor) 2,3-oxidoreductase (EC 1.3.8.4, 1.3.8.7, 1.3.99.10), no gene assigned.
- 2-Phosphoglycolate + H2O => Glycolate + Phosphate in the cytosol. Phosphoglycolate phosphatase (EC 3.1.3.18), encoded by k141_125_2 or k141_182_91 or k141_73_24.
- Glycolate + Ubiquinone-8 => Glyoxylate + Ubiquinol-8 in the cytosol. Glycolate oxidase, encoded by k141_179_3 or (k141_14_43 and k141_179_3).
- Glycolate + Menaquinone 8 => Glyoxylate + Menaquinol 8 in the cytosol. Glycolate oxidase, encoded by k141_179_3 or (k141_14_43 and k141_179_3).
- 2-Demethylmenaquinone 8 + Glycolate => 2-Demethylmenaquinol 8 + Glyoxylate in the cytosol. Glycolate oxidase, encoded by k141_179_3 or (k141_14_43 and k141_179_3).
- D-Mannose 1-phosphate <=> D-Mannose 6-phosphate in the cytosol. Phosphomannomutase (EC 5.4.2.8), encoded by k141_125_59 or k141_56_6.
- H+ + D-Lactaldehyde + Nicotinamide adenine dinucleotide phosphate - reduced => (R)-Propane-1,2-diol + Nicotinamide adenine dinucleotide phosphate in the cytosol. Propane-1,2-diol:NADP+ 1-oxidoreductase (EC 1.1.1), encoded by k141_150_50.
- Alpha-D-Ribose 1-phosphate <=> Alpha-D-Ribose 5-phosphate in the cytosol. Phosphopentomutase (EC 5.4.2.2, 5.4.2.7), encoded by k141_125_59 or k141_56_6.
- H2O + Alpha-D-Ribose 5-phosphate => Phosphate + D-Ribose in the cytosol. Ribose 5-phosphate phosphatase, encoded by k141_125_2.
- H2O + D-Ribulose 5-phosphate => Phosphate + D-Ribulose in the cytosol. Ribulose-5-Phosphate Phosphatase, encoded by k141_125_2.
- H2O + Sucrose => D-Fructose + D-Glucose in the cytosol. Sucrose hydrolyzing enzyme (EC 2.4.1.10, 2.4.1.4, 2.4.1.9, 3.2.1.10, 3.2.1.20, 3.2.1.26, 3.2.1.48), no gene assigned.
- D-Altronate + Nicotinamide adenine dinucleotide <=> H+ + Nicotinamide adenine dinucleotide - reduced + D-Tagaturonate in the cytosol. Tagaturonate reductase (EC 1.1.1.58), no gene assigned.
- UDPglucose <=> UDPgalactose in the cytosol. UDPglucose 4-epimerase (EC 5.1.3.2), encoded by k141_10_8 or k141_154_25 or k141_199_4 or k141_82_10.
- Flavin adenine dinucleotide oxidized + Pentanoyl-CoA <=> Flavin adenine dinucleotide reduced + Pent-2-enoyl-CoA in the cytosol. Acyl-CoA dehydrogenase (pentanoyl-CoA), no gene assigned.

Genes: k141_2_28, k141_127_3, k141_46_2, k141_129_6, k141_12_16, k141_14_62, k141_14_63, k141_150_50, k141_148_59, k141_125_2, k141_125_87, k141_148_7, k141_182_91, k141_179_3, k141_14_43, k141_237_13, k141_186_5, k141_126_6, k141_125_72, k141_72_22, k141_125_90, k141_73_24, k141_125_59, k141_56_6, k141_125_3, k141_49_1, k141_154_45, k141_10_8, k141_154_25, k141_199_4, k141_82_10